Streptomycin biosynthesis - Prochlorococcus marinus NATL2A
KEGG pathway pmn00521
Organism: Prochlorococcus marinus NATL2A (Prokaryotes > Bacteria > Cyanobacteriota > Prochlorococcus)
Derived from the reference map by orthology, which does not show that the pathway is active here.
Class: Metabolism > Biosynthesis of other secondary metabolites

Streptomycin is an aminocyclitol-aminoglycoside antibiotic produced by Streptomyces griseus. Streptomycin consists of aminocyclitol (streptidine), 6-deoxyhexose (streptose), and N-methyl-L-glucosamine moieties, which are formed by independent biosynthetic pathways. All of the moieties are derived from D-glucose. The streptidine moiety is synthesized via myo-inositol, which is then oxidized at C-1 and transaminated to give scyllo-inosamine. After phosphorylation, the compound is transamidinated by arginine. The same procedure is repeated at the C-3 position. The streptose moiety is made from D-glucose via a dTDP-glucose pathway. The exact biosynthetic route for the N-methyl-L-glucosamine moiety is unknown, though the biosynthetic gene cluster have been proposed.

## dTDP-L-Rha biosynthesis, Glc-1P => dTDP-L-Rha (module M00793, complete in this genome)
Step 1: D-Glucose 1-phosphate => dTDP-glucose. dTTP + D-Glucose 1-phosphate <=> Diphosphate + dTDP-glucose (R02328, EC 2.7.7.24). Catalysed by glucose-1-phosphate thymidylyltransferase: PMN2A_1237.
Step 2: dTDP-glucose => dTDP-4-oxo-6-deoxy-D-glucose. dTDP-glucose <=> dTDP-4-oxo-6-deoxy-D-glucose + H2O (R06513, EC 4.2.1.46). Catalysed by dTDP-glucose 4,6-dehydratase: PMN2A_1236.
Step 3: dTDP-4-oxo-6-deoxy-D-glucose <=> dTDP-4-dehydro-beta-L-rhamnose (R06514, EC 5.1.3.13). Catalysed by dTDP-4-dehydrorhamnose 3,5-epimerase: PMN2A_1240.
Step 4: dTDP-4-dehydro-beta-L-rhamnose => dTDP-L-rhamnose. dTDP-L-rhamnose + NADP+ <=> dTDP-4-dehydro-beta-L-rhamnose + NADPH + H+ (R02777, EC 1.1.1.133). Catalysed by dTDP-4-dehydrorhamnose reductase: PMN2A_1234, PMN2A_1239.

## Further reactions
* D-Glucose 1-phosphate <=> D-Glucose 6-phosphate (R08639, EC 5.4.2.2). Catalysed by phosphoglucomutase: PMN2A_1440.
* 1D-myo-Inositol 3-phosphate => myo-Inositol. 1D-myo-Inositol 3-phosphate + H2O <=> myo-Inositol + Orthophosphate (R01187, EC 3.1.3.25). Catalysed by myo-inositol-1(or 4)-monophosphatase: PMN2A_1464, PMN2A_0308.
* D-Glucose => D-Glucose 6-phosphate. ATP + D-Glucose <=> ADP + D-Glucose 6-phosphate (R00299, EC 2.7.1.2). Catalysed by glucokinase: PMN2A_0032.

## Modules complete in this genome
* dTDP-L-Rha biosynthesis, Glc-1P => dTDP-L-Rha (M00793)
